Streptomycin biosynthesis in an organism or community that the file does not name
Subsystem of allOutput (diCenzo-GC/S_meliloti_pSymA_swapping), a genome-scale metabolic model of an organism or community that the file does not name. It holds 7 reactions and 28 genes.
The model file names no subsystems; reactions are grouped by the subsystem or pathway that their identifiers have in BiGG, VMH, KEGG or MetaCyc, so a group may be only a fragment of its pathway.

- D-Glucose + ATP ⇌ ADP + D-glucose-6-phosphate in the cytosol. ATP:D-glucose 6-phosphotransferase (EC 2.7.1.1, 2.7.1.2), encoded by smc02835 or (smc02835).
- H2O + Inositol 3-phosphate → H+ + Phosphate + L-Inositol in the cytosol. 1D-myo-Inositol 3-phosphate phosphahydrolase (EC 3.1.3.25), encoded by (smc03994 or Annotated_BL225C.CDS.13023 or Annotated_BL225C.CDS.13215 or Annotated_BL225C.CDS.6572) or ((smc03994 or (smb20362) or (smb20159) or (smb20150))).
- NAD + L-Inositol ⇌ NADH + H+ + 2-Inosose in the cytosol. myo-Inositol:NAD+ 2-oxidoreductase (EC 1.1.1.18), encoded by Annotated_BL225C.CDS.12208 or (smb20899).
- Glucose-1-phosphate + TTP ⇌ PPi + dTDPglucose in the cytosol. dTTP:alpha-D-glucose-1-phosphate thymidylyltransferase (EC 2.7.7.24), encoded by Annotated_BL225C.CDS.12494 or ((smb21324)).
- dTDPglucose → H2O + dTDP-4-oxo-6-deoxy-D-glucose in the cytosol. dTDPglucose 4,6-hydro-lyase (EC 4.2.1.46), encoded by (Annotated_BL225C.CDS.12492 or Annotated_BL225C.CDS.13142 or Annotated_BL225C.CDS.12747 or Annotated_BL225C.CDS.13677 or Annotated_BL225C.CDS.12933) or (((smb21326) or (smb20239) or (smb21052) or (smb21426) or (smb20458))).
- dTDP-4-oxo-6-deoxy-D-glucose ⇌ dTDP-4-oxo-L-rhamnose in the cytosol. dTDP-4-dehydro-6-deoxy-D-glucose 3,5-epimerase (EC 5.1.3.13), encoded by (Annotated_BL225C.CDS.12493 or Annotated_BL225C.CDS.13675) or (((smb21325) or (smb21428))).
- NADP + dTDP-rhamnose ⇌ NADPH + H+ + dTDP-4-oxo-L-rhamnose in the cytosol. dTDP-6-deoxy-L-mannose:NADP+ 4-oxidoreductase (EC 1.1.1.133), encoded by Annotated_BL225C.CDS.12491 or ((smb21327)).